Glycine, serine, alanine, and threonine metabolism in Campylobacter jejuni subsp jejuni 1997 7
Subsystem of AGORA2 Campylobacter jejuni subsp jejuni 1997 7, a genome-scale metabolic model of Campylobacter jejuni subsp jejuni 1997 7, version 2.01. It holds 16 reactions and 17 genes.

- 3,4-Dihydroxypyridine + O-Acetyl-L-serine <=> 3-(3,4-Dihydroxypyridin-1-yl)-L-alanine + Acetate + 2 H+ in the cytosol. O3-Acetyl-L-serine acetate-lyase (adding 3,4-dihydroxypyridin-1-yl), encoded by WP_002894656.1 or CJE21_RS07355.
- O-Acetyl-L-serine + Pyrazole <=> Acetate + beta-Pyrazol-1-ylalanine + H+ in the cytosol. O3-acetyl-L-serine:pyrazole 1-(2-amino-2-carboxyethyl)transferase, encoded by WP_002894563.1.
- L-aspartate + ATP => 4-Phospho-L-aspartate + ADP in the cytosol. aspartate kinase, irreversible, encoded by 889223.3.1549.peg.
- L-Aspartate 4-semialdehyde + NADP+ + phosphate <=> 4-Phospho-L-aspartate + H+ + NADPH in the cytosol. aspartate-semialdehyde dehydrogenase (EC 1.2.1.11), encoded by 889223.3.35_2.peg.
- Choline + NAD+ => betaine aldehyde + H+ + NADH in the cytosol. choline dehydrogenase (EC 1.1.1.-, 1.1.1.1), encoded by CJE21_RS01320.
- S-Aminomethyldihydrolipoylprotein + 5,6,7,8-Tetrahydrofolate => Dihydrolipolprotein + 5,10-Methylenetetrahydrofolate + Ammonium in the cytosol. glycine cleavage complex (EC 2.1.2.10), encoded by WP_002851620.1 or CJE21_RS06780.
- L-serine + 5,6,7,8-Tetrahydrofolate <=> Glycine + H2O + 5,10-Methylenetetrahydrofolate in the cytosol. Glycine Hydroxymethyltransferase, Reversible (EC 2.1.2.1), encoded by 889223.3.1141.peg.
- L-homoserine + NAD+ <=> L-Aspartate 4-semialdehyde + H+ + NADH in the cytosol. homoserine dehydrogenase (NADH) (EC 1.1.1.3), encoded by 889223.3.1467.peg.
- L-homoserine + NADP+ <=> L-Aspartate 4-semialdehyde + H+ + NADPH in the cytosol. homoserine dehydrogenase (NADPH) (EC 1.1.1.3), encoded by 889223.3.1467.peg.
- ATP + L-homoserine => ADP + H+ + O-phosphonato-L-homoserine(2-) in the cytosol. homoserine kinase (EC 2.7.1.39), encoded by 889223.3.1482_6.peg.
- H2O + O-phosphonato-L-homoserine(2-) => phosphate + L-threonine in the cytosol. Threonine Synthase (EC 4.2.3.1), no gene assigned.
- L-threonine => 2-Oxobutanoate + Ammonium in the cytosol. L-Threonine Deaminase (EC 4.3.1.19), encoded by 889223.3.1076_2.peg.
- H2O + H+ + O-Carbamoyl-L-serine <=> CO2 + 2 Ammonium + Pyruvate in the cytosol. O-carbamoyl-L-serine ammonia-lyase (decarboxylating; pyruvate-forming), encoded by WP_002908346.1.
- 3-Phospho-D-glycerate + NAD+ <=> 3-phosphonatooxypyruvate(3-) + H+ + NADH in the cytosol. 3-Phospho-D-glycerateNAD+ 2-oxidoreductase (EC 1.1.1.95), encoded by 889223.3.1383.peg.
- 3-phosphonatooxypyruvate(3-) + L-glutamate => 2-Oxoglutarate + O-Phospho-L-serine in the cytosol. Phosphoserine Transaminase (EC 2.6.1.52), encoded by 889223.3.602_2.peg.
- H2O + O-Phospho-L-serine => phosphate + L-serine in the cytosol. Phosphoserine Phosphatase (L-Serine) (EC 3.1.3.3), encoded by 889223.3.1365_4.peg or 889223.3.729_4.peg.

Genes: WP_002894656.1, CJE21_RS07355, WP_002894563.1, 889223.3.35_2.peg, 889223.3.1549.peg, CJE21_RS01320, WP_002851620.1, CJE21_RS06780, 889223.3.1141.peg, 889223.3.1467.peg, 889223.3.1482_6.peg, WP_002908346.1, 889223.3.1383.peg, 889223.3.602_2.peg, 889223.3.1365_4.peg, 889223.3.729_4.peg, 889223.3.1076_2.peg